Sterol Biosynthesis in an organism or community that the file does not name
Subsystem of GCF_001425355 (apachecolab/GEM-Generation-Pipeline), a genome-scale metabolic model of an organism or community that the file does not name. It holds 4 reactions and 3 genes.
The model file names no subsystems; reactions are grouped by the subsystem or pathway that their identifiers have in BiGG, VMH, KEGG or MetaCyc, so a group may be only a fragment of its pathway.

1. Hydroxymethylglutaryl CoA reductase (HMGCOAR), EC 1.1.1.34
   CoA + R Mevalonate + 2 NADP+ <=> 2 H+ + Hydroxymethylglutaryl CoA + 2 NADPH  (cytosol)
   Genes: WP_055984060.1

2. Mevalonate kinase  atp (MEVK1), EC 2.7.1.36
   ATP + R Mevalonate => R 5 Phosphomevalonate + ADP + H+  (cytosol)
   Genes: WP_055987246.1

3. Phosphomevalonate kinase (PMEVK), EC 2.7.4.2
   R 5 Phosphomevalonate + ATP => R 5 Diphosphomevalonate + ADP  (cytosol)

4. Diphosphomevalonate decarboxylase (DPMVD), EC 4.1.1.33
   R 5 Diphosphomevalonate + ATP => ADP + CO2 + Isopentenyl diphosphate + Phosphate  (cytosol)
   Genes: WP_055980765.1

Genes: WP_055980765.1, WP_055984060.1, WP_055987246.1